AGORA2 Enterococcus faecalis UAA903: Inositol phosphate metabolism
Organism: Enterococcus faecalis UAA903
9 reactions and 6 genes.

1. Myo-Inositol 1-Phosphatase, EC 3.1.3.25
   H2O + 1D-myo-inositol 1-phosphate(2-) → myo-inositol + phosphate  (cytosol)
   Genes: SCK_RS13700

2. inositol 2 dehydrogenase, EC 1.1.1.18
   myo-inositol + NAD+ → 2-Inosose + H+ + NADH  (cytosol)
   Genes: SCK_RS13165

3. 2-Inosose dehydratase, EC 4.2.1.44
   2-Inosose → D-2,3-Diketo 4-deoxy-epi-inositol + H2O  (cytosol)
   Genes: SCK_RS13160

4. D-2,3-Diketo 4-deoxy-epi-inositol dehydratase, EC 3.7.1
   D-2,3-Diketo 4-deoxy-epi-inositol + H2O → 2-deoxy-5-keto-D-gluconic acid + H+  (cytosol)
   Genes: SCK_RS13185

5. 5-deoxy-glucuronate isomerase (EC 5.3.1.-), EC 5.3.1.30
   5-Deoxy glucuronic acid ⇌ 2-deoxy-5-keto-D-gluconic acid  (cytosol)
   Genes: SCK_RS13180

6. 2-Deoxy-5-Keto-D-gluconate kinase, EC 2.7.1.92
   ATP + 2-deoxy-5-keto-D-gluconic acid → ADP + 6-phosphonato-5-dehydro-2-deoxy-D-gluconate(3-) + H+  (cytosol)
   Genes: SCK_RS13180 and SCK_RS13190

7. D-2,3-Dikety 4-deoxy-epi-inisitol dehydratase, EC 3.7.1.22
   D-2,3-Diketo 4-deoxy-epi-inositol + H2O → 5-Deoxy glucuronic acid + H+  (cytosol)
   Genes: SCK_RS13185

8. Myo-Inositol 3-Phosphatase, EC 3.1.3.25
   H2O + 1D-myo-inositol 3-phosphate(2-) → myo-inositol + phosphate  (cytosol)
   Genes: SCK_RS13700

9. Myo-Inositol 4-Phosphatase, EC 3.1.3.25
   H2O + 1D-myo-inositol 4-phosphate(2-) → myo-inositol + phosphate  (cytosol)
   Genes: SCK_RS13700